One subsystem of SRR9205603.asm1 (Gibbons-Lab/2021_microbiome_course_data), a genome-scale metabolic model of an organism or community that the file does not name: 44 reactions and 8 genes.
The model file names no subsystems; reactions are grouped by the subsystem or pathway that their identifiers have in BiGG, VMH, KEGG or MetaCyc, so a group may be only a fragment of its pathway.

reaction | equation | compartment | EC | gene rule | PMID
2 5 diketo D gluconate transport via diffusion  extracellular to periplasm | 2,5-diketo-D-gluconate [extracellular space] ⇌ 2,5-diketo-D-gluconate [periplasm] | several | - | - | -
Ketogluconate transport via diffusion  extracellular to periplasm | 2-Dehydro-D-gluconate [extracellular space] ⇌ 2-Dehydro-D-gluconate [periplasm] | several | - | - | -
3-methylbutanoic acid transport via diffusion (extracellular to periplasm) | 3-Methylbutanoic acid [extracellular space] ⇌ 3-Methylbutanoic acid [periplasm] | several | - | - | -
4 Oxopentanoate transport via diffusion | 4 Oxopentanoate [extracellular space] ⇌ 4 Oxopentanoate [periplasm] | several | - | - | -
Ampicilin transport  extracellular | Ampicillin [extracellular space] ⇌ Ampicillin [periplasm] | several | - | - | -
L Carnosine transport via diffusion  extracellular to periplasm | L-Carnosine [extracellular space] ⇌ L-Carnosine [periplasm] | several | - | - | -
Chloramphenicol transport via TolC system | Chloramphenicol [periplasm] + H+ [periplasm] → Chloramphenicol [extracellular space] + H+ [cytosol] | several | - | k141_2_27 or (k141_0_10 and k141_42_12) or (k141_0_10 and k141_59_122) or (k141_0_10 and k141_42_12 and k141_59_121) | -
Co transport via diffusion (extracellular to periplasm) | Carbon monoxide [extracellular space] ⇌ Carbon monoxide [periplasm] | several | - | none (spontaneous) | -
Doxorubicin transport via TolC system | Doxorubicin [periplasm] + H+ [periplasm] → Doxorubicin [extracellular space] + H+ [cytosol] | several | - | (k141_0_10 and k141_42_12) or (k141_0_10 and k141_59_122) | -
Ferric-dicitrate transport via ton system (extracellular) | Fe(III)dicitrate [extracellular space] + H+ [periplasm] → Fe(III)dicitrate [periplasm] + H+ [cytosol] | several | - | k141_22_57 | -
Fe-enterobactin transport via ton system (extracellular) | Fe-enterobactin [extracellular space] + H+ [periplasm] → Fe-enterobactin [periplasm] + H+ [cytosol] | several | - | k141_22_67 | -
Fusidic acid transport via TolC system | Fusidic acid [periplasm] + H+ [periplasm] → Fusidic acid [extracellular space] + H+ [cytosol] | several | - | (k141_0_10 and k141_42_12) or (k141_0_10 and k141_59_122) | -
Bicarbonate transport via diffusion (extracellular to periplasm) | Bicarbonate [extracellular space] ⇌ Bicarbonate [periplasm] | several | - | - | -
Heptanoate transport via diffusion  extracellular to periplasm | Heptanoate [extracellular space] → Heptanoate [periplasm] | several | - | - | -
Maltohexaose transport via diffusion (extracellular to periplasm) irreversible | Maltohexaose [extracellular space] → Maltohexaose [periplasm] | several | - | - | -
MaltoseMaltotriose transport via diffusion (extracellular to periplasm) irreversible | Maltose [extracellular space] → Maltose [periplasm] | several | - | - | -
1-O-methyl-Beta-D-glucuronate via diffusion (extracellular) | 1-O-methyl-Beta-D-glucuronate [extracellular space] ⇌ 1-O-methyl-Beta-D-glucuronate [periplasm] | several | - | - | -
M xylene  outer membrane porin transport | M-Xylene [extracellular space] ⇌ M-Xylene [periplasm] | several | - | - | -
Nitrogen exchange, diffusion (extra-organism to periplasm) | Nitrogen [extracellular space] ⇌ Nitrogen [periplasm] | several | - | - | -
1  Phenyldecanoic acid transport via diffusion  extracellular to periplasm | 10 Phenyldecanoic acid [extracellular space] → 10 Phenyldecanoic acid [periplasm] | several | - | - | -
7 Phenylheptanoic acid transport via diffusion  extracellular to periplasm | 7 Phenylheptanoic acid [extracellular space] → 7 Phenylheptanoic acid [periplasm] | several | - | - | -
6 Phenylhexanoic transport via diffusion  extracellular to periplasm | 6 Phenylhexanoic acid [extracellular space] → 6 Phenylhexanoic acid [periplasm] | several | - | - | -
9 Phenylnonanoic acid transport via diffusion  extracellular to periplasm | 9 Phenylnonanoic acid [extracellular space] → 9 Phenylnonanoic acid [periplasm] | several | - | - | -
8 Phenyloctanoic acid transport via diffusion  extracellular to periplasm | 8 Phenyloctanoic acid [extracellular space] → 8 Phenyloctanoic acid [periplasm] | several | - | - | -
5 Phenylvaleric acid transport via diffusion  extracellular to periplasm | 5 phenylvaleric acid [extracellular space] → 5 phenylvaleric acid [periplasm] | several | - | - | -
Pentanoate transport via diffusion (extracellular to periplasm) | Pentanoate [extracellular space] ⇌ Pentanoate [periplasm] | several | - | - | -
P xylene  outer membrane porin transport | P-methyltoluene [extracellular space] ⇌ P-methyltoluene [periplasm] | several | - | - | -
R 3 Hydroxy acid transport diffusion C50  extracellular to periplasm | 3 Hydroxypentanoic acid [periplasm] ⇌ 3 Hydroxypentanoic acid [extracellular space] | several | - | - | -
R 3 Hydroxy acid transport diffusion C70  extracellular to periplasm | 3 hydroxyheptanoic acid [periplasm] ⇌ 3 hydroxyheptanoic acid [extracellular space] | several | - | - | -
R 3 Hydroxyphenyl acid transport diffusion C100  extracellularperiplasm | 3 Hydroxy 10 phenyldecanoic acid [periplasm] ⇌ 3 Hydroxy 10 phenyldecanoic acid [extracellular space] | several | - | - | -
R 3 Hydroxyphenyl acid transport diffusion C50  extracellularperiplasm | 3 Hydroxy 5 phenylpentanoic acic [periplasm] ⇌ 3 Hydroxy 5 phenylpentanoic acic [extracellular space] | several | - | - | -
R 3 Hydroxyphenyl acid transport diffusion C60  extracellularperiplasm | 3 Hydroxy 6 phenylhexanoic acid [periplasm] ⇌ 3 Hydroxy 6 phenylhexanoic acid [extracellular space] | several | - | - | -
R 3 Hydroxyphenyl acid transport diffusion C70  extracellularperiplasm | 3 Hydroxy 7 phenylheptanoic acid [periplasm] ⇌ 3 Hydroxy 7 phenylheptanoic acid [extracellular space] | several | - | - | -
R 3 Hydroxyphenyl acid transport diffusion C80  extracellularperiplasm | 3 Hydroxy 8 phenyloctanoic acid [periplasm] ⇌ 3 Hydroxy 8 phenyloctanoic acid [extracellular space] | several | - | - | -
R 3 Hydroxyphenyl acid transport diffusion C90  extracellularperiplasm | 3 Hydroxy 9 phenylnonanoic acid [periplasm] ⇌ 3 Hydroxy 9 phenylnonanoic acid [extracellular space] | several | - | - | -
Salmochelin S4 Fe III transport via ton system extracellular | H+ [periplasm] + Salmochelin-S4-Fe-III [extracellular space] → H+ [cytosol] + Salmochelin-S4-Fe-III [periplasm] | several | - | k141_22_57 | -
Siroheme ton dependend transport system  extracellular to periplasm | H+ [periplasm] + Siroheme [extracellular space] → H+ [cytosol] + Siroheme [periplasm] | several | - | k141_141_324 | -
Trinitrotoluene transport via diffusion  extracellular to periplasm  irreversible | 2 4 6 Trinitrotoluene [extracellular space] → 2 4 6 Trinitrotoluene [periplasm] | several | - | - | -
Toluene  outer membrane porin transport | Toluene [extracellular space] ⇌ Toluene [periplasm] | several | - | - | -
Tetracycline transport via TolC system | H+ [periplasm] + Tetracycline [periplasm] → H+ [cytosol] + Tetracycline [extracellular space] | several | - | k141_2_27 or (k141_0_10 and k141_42_12) or (k141_0_10 and k141_59_122) or (k141_0_10 and k141_42_12 and k141_59_121) | -
Novobiocin transport via diffusion (extracellular to periplasm) | Novobiocin [extracellular space] ⇌ Novobiocin [periplasm] | several | - | none (spontaneous) | -
Novobiocin transport via TolC system | H+ [periplasm] + Novobiocin [periplasm] → H+ [cytosol] + Novobiocin [extracellular space] | several | - | (k141_0_10 and k141_42_12) or (k141_0_10 and k141_59_122) | -
Protoheme transport irreversible out via diffusion (periplasm to extracellular) | Protoheme [periplasm] → Protoheme [extracellular space] | several | - | - | -
Heme ton dependend transport system  extracellular to periplasm | H+ [periplasm] + Protoheme [extracellular space] → H+ [cytosol] + Protoheme [periplasm] | several | - | k141_141_324 | -

Genes: k141_2_27, k141_0_10, k141_42_12, k141_59_122, k141_59_121, k141_22_57, k141_22_67, k141_141_324

Subsystem: Transport, Outer Membrane